AGORA2 Streptococcus mutans TCI 152: Plant polysaccharide degradation
Organism: Streptococcus mutans TCI 152
11 reactions and 6 genes.

1. UDP-apiose:apigenin 7-O-beta-D-glucoside 2-O-beta-D-apiofuranosyltransferase (ABGAFT)
   Apigenin 7-O-beta-D-glucoside + UDP-apiose <=> Apigenin 7-O-[beta-D-apiosyl-(1->2)-beta-D-glucoside] + H+ + UDP  (cytosol)
   Genes: K7K_RS0101225

2. Digalacturonate hydrolase (DGNTH)
   Digalacturonate + H2O <=> 2 D-Galacturonate  (cytosol)
   Genes: K7K_RS0103880 or WP_019805081.1

3. Inulin degradation by beta-2->1-fructanase (INULINASE)
   29 H2O + Chicory inulin => 29 D-Fructose + D-glucose  (cytosol)

4. Beta-2-1 fructan degradation, extracellular (KESTOASEe), EC 3.2.1.65
   2 H2O + Kestose (2 fru, 1 glc inulin-type fructo-oligosaccharide) => 2 D-Fructose + D-glucose  (extracellular space)

5. Beta-2-1 fructan degradation, extracellular (KESTOPTASEe), EC 3.2.1.65
   4 H2O + Kestopentaose (4 fru, 1 glc inulin-type fructo-oligosaccharide) => 4 D-Fructose + D-glucose  (extracellular space)

6. Beta-2-1 fructan degradation, extracellular (KESTOTTRASEe), EC 3.2.1.65
   3 H2O + Kestotetraose (3 fru, 1 glc inulin-type fructo-oligosaccharide) => 3 D-Fructose + D-glucose  (extracellular space)

7. a-galactosidase (stachyose) (STYSGH), EC 3.2.1.22
   H2O + Stachyose <=> D-Galactose + Raffinose  (cytosol)
   Genes: K7K_RS0103850 or WP_002279834.1

8. Raffinose galactohydrolase (RAFGH), EC 3.2.1.22
   H2O + Raffinose => D-Galactose + Sucrose  (cytosol)
   Genes: K7K_RS0103850 or WP_002279834.1

9. sucrose hydrolyzing enzyme (SUCR), EC 3.2.1.26
   H2O + Sucrose => D-Fructose + D-glucose  (cytosol)

10. raffinose hydrolyzing enzyme (RAFH), EC 3.2.1.26
   H2O + Raffinose => D-Fructose + Melibiose  (cytosol)
   Genes: K7K_RS0100345

11. a-galactosidase (melibiose) (GALS3), EC 3.2.1.22
   H2O + Melibiose => D-Galactose + D-glucose  (cytosol)
   Genes: WP_002279834.1 or K7K_RS0103850